adenine salvage in Pseudomonas putida KT2440
Subsystem of Generated from BioCyc Pathway/Genome Database (SystemsBioinformatics/pub-data), a genome-scale metabolic model of Pseudomonas putida KT2440. It holds 3 reactions and 4 genes.
The model file names no subsystems; reactions are grouped by the subsystem or pathway that their identifiers have in BiGG, VMH, KEGG or MetaCyc, so a group may be only a fragment of its pathway.

1. AMP:pyrophosphate phosphoribosyltransferase (ADENPRIBOSYLTRAN-RXN), EC 2.4.2.7
   5-phospho-alpha-D-ribose 1-diphosphate + adenine -> AMP + diphosphate  (CCO-CYTOSOL)
   Genes: PP_4266
   Note: BIOCYC: ADENPRIBOSYLTRAN-RXN

2. Adenine aminohydrolase (ADENINE-DEAMINASE-RXN), EC 3.5.4.2
   adenine + H+ + H2O -> hypoxanthine + ammonium  (CCO-CYTOSOL)
   Genes: PP_0591
   Note: BIOCYC: ADENINE-DEAMINASE-RXN

3. IMP:pyrophosphate phosphoribosyltransferase (HYPOXANPRIBOSYLTRAN-RXN), EC 2.4.2.8
   hypoxanthine + 5-phospho-alpha-D-ribose 1-diphosphate -> IMP + diphosphate  (CCO-CYTOSOL)
   Genes: (PP_0747) or (PP_5265)
   Note: BIOCYC: HYPOXANPRIBOSYLTRAN-RXN

Genes: PP_4266, PP_0591, PP_0747, PP_5265